One subsystem of workspaceWorkingMsiModel25Aug (franciscozorrilla/Chalmers-iGEM2018), a genome-scale metabolic model of an organism or community that the file does not name: 11 reactions and 4 genes.

1. HMR_2830, EC 2.3.1.7
   (9E)-octadecenoylcarnitine + CoA -> (9E)-octadecenoyl-CoA + L-carnitine  (system)
   Genes: CRAT

2. HMR_2906, EC 2.3.1.21, 2.3.1.7
   CoA + tricosanoylcarnitine <-> L-carnitine + tricosanoyl-CoA  (system)
   Genes: CPT1A or CPT1C or CPT1B or CRAT

3. HMR_2909, EC 2.3.1.21, 2.3.1.7
   CoA + tetracosanoylcarnitine <-> L-carnitine + tetracosanoyl-CoA  (system)
   Genes: CPT1A or CPT1C or CPT1B or CRAT

4. HMR_2912, EC 2.3.1.21, 2.3.1.7
   (15Z)-tetracosenoyl-CoA + L-carnitine <-> (15Z)-tetracosenoylcarnitine + CoA  (system)
   Genes: CPT1A or CPT1C or CPT1B or CRAT

5. HMR_2915, EC 2.3.1.21, 2.3.1.7
   CoA + hexacosanoylcarnitine <-> hexacosanoyl-CoA + L-carnitine  (system)
   Genes: CPT1A or CPT1C or CPT1B or CRAT

6. HMR_2918, EC 2.3.1.21, 2.3.1.7
   CoA + hexacosenoylcarnitine <-> hexacosenoyl-CoA + L-carnitine  (system)
   Genes: CPT1A or CPT1C or CPT1B or CRAT

7. HMR_2921, EC 2.3.1.21, 2.3.1.7
   (9Z,12Z,15Z,18Z,21Z)-tetracosapentaenoyl-CoA + L-carnitine <-> (9Z,12Z,15Z,18Z,21Z)-tetracosapentaenoylcarnitine + CoA  (system)
   Genes: CPT1A or CPT1C or CPT1B or CRAT

8. HMR_2924, EC 2.3.1.21, 2.3.1.7
   (9Z,12Z,15Z,18Z)-tetracosatetraenoyl-CoA + L-carnitine <-> (9Z,12Z,15Z,18Z)-tetracosatetraenoylcarnitine + CoA  (system)
   Genes: CPT1A or CPT1C or CPT1B or CRAT

9. HMR_2927, EC 2.3.1.21, 2.3.1.7
   (6Z,9Z,12Z,15Z,18Z)-tetracosapentaenoyl-CoA + L-carnitine <-> (6Z,9Z,12Z,15Z,18Z)-tetracosapentaenoylcarnitine + CoA  (system)
   Genes: CPT1A or CPT1C or CPT1B or CRAT

10. HMR_2930, EC 2.3.1.21, 2.3.1.7
   (6Z,9Z,12Z,15Z,18Z,21Z)-tetracosahexaenoyl-CoA + L-carnitine <-> (6Z,9Z,12Z,15Z,18Z,21Z)-tetracosahexaenoylcarnitine + CoA  (system)
   Genes: CPT1A or CPT1C or CPT1B or CRAT

11. HMR_2834, EC 2.3.1.7
   (6Z,9Z)-octadecadienoylcarnitine + CoA -> (6Z,9Z)-octadecadienoyl-CoA + L-carnitine  (system)
   Genes: CRAT

Subsystem: Carnitine shuttle (endoplasmic reticular)